Reactions with no subsystem in an organism or community that the file does not name
Subsystem of LF_bin_3_pep (JianfengLiu1/Biohydrogen_GEMs_iMeta), a genome-scale metabolic model of an organism or community that the file does not name. It holds 7 reactions and 4 genes.

reaction | equation | compartment | EC | gene rule | PMID
Cysteine lyase (nadph) | L-Cysteine + H+ + Nicotinamide adenine dinucleotide phosphate - reduced => L-Alanine + Hydrogen sulfide + Nicotinamide adenine dinucleotide phosphate | cytosol | - | LF_bin_3_GM000132 | -
Biomass reaction | 0.000223 10-Formyltetrahydrofolate + 0.513689 L-Alanine + 0.000223 S-Adenosyl-L-methionine + 0.295792 L-Arginine + 0.241055 L-Asparagine + 0.241055 L-Aspartate + 54.1248 ATP + 0.005205 Calcium + 0.005205 Chloride + 0.000576 Coenzyme A + 0.0001 Co2+ + 0.133508 CTP + 0.000709 Copper + 0.09158 L-Cysteine + 0.026166 DATP + 0.027017 DCTP + 0.027017 DGTP + 0.026166 DTTP + 0.000223 Flavin adenine dinucleotide oxidized + 0.006715 Fe2+ + 0.007808 Iron (Fe3+) + 0.26316 L-Glutamine + 0.26316 L-Glutamate + 0.612638 Glycine + 0.215096 GTP + 48.6015 H2O + 0.094738 L-Histidine + 0.290529 L-Isoleucine + 0.195193 Potassium + 0.450531 L-Leucine + 0.343161 L-Lysine + 0.153686 L-Methionine + 0.008675 Magnesium + 0.000223 5,10-Methylenetetrahydrofolate + 0.000691 Manganese + 0.0001 Menaquinol 8 + 0.001831 Nicotinamide adenine dinucleotide + 0.000447 Nicotinamide adenine dinucleotide phosphate + 0.185265 L-Phenylalanine + 0.221055 L-Proline + 0.000223 Pyridoxal 5'-phosphate + 0.000223 Riboflavin C17H20N4O6 + 0.215792 L-Serine + 0.004338 Sulfate + 0.000223 5,6,7,8-Tetrahydrofolate + 0.000223 Thiamine diphosphate + 0.253687 L-Threonine + 0.056843 L-Tryptophan + 0.137896 L-Tyrosine + 0.1 Undecaprenyl-diphospho-N-acetylmuramoyl-(N-acetylglucosamine)-L-ala-D-glu-meso-2,6-diaminopimeloyl-D-ala-D-ala + 0.144104 UTP + 0.423162 L-Valine + 0.000341 Zinc => 53.95 ADP + 53.95 H+ + 53.9457 Phosphate + 0.773903 Diphosphate | cytosol | - | - | -
Hydroxymethylbilane synthase | H2O + 4 Porphobilinogen => 4 H+ + Hydroxymethylbilane + 4 Ammonia | cytosol | - | LF_bin_3_GM001182 | -
NADH oxidase | H+ + Nicotinamide adenine dinucleotide - reduced + O2 => Hydrogen peroxide + Nicotinamide adenine dinucleotide | cytosol | 1.6.3.1, 1.6.3.3 | LF_bin_3_GM000278 and LF_bin_3_GM001033 | -
Homoserine deaminase | L-Homoserine => 2-Oxobutanoate + Ammonium | cytosol | 4.4.1.1 | - | -
NADH | Nicotinamide adenine dinucleotide - reduced <=> Nicotinamide adenine dinucleotide | cytosol | - | - | -
NADPH | Nicotinamide adenine dinucleotide phosphate - reduced <=> Nicotinamide adenine dinucleotide phosphate | cytosol | - | - | -

Genes: LF_bin_3_GM000132, LF_bin_3_GM001182, LF_bin_3_GM000278, LF_bin_3_GM001033